blankName (saracardoso/Metabolic_Models): Transport reactions (part 1 of 22)
Organism: Homo sapiens
4034 reactions and 586 genes.

1. MAR07294
   glucosyl-(alpha-D-mannosyl)6-beta-D-mannosyl-diacetylchitobiosyl-L-asparagine (protein) [endoplasmic reticulum] -> glucosyl-(alpha-D-mannosyl)6-beta-D-mannosyl-diacetylchitobiosyl-L-asparagine (protein) [Golgi apparatus] Closed in the default model.

2. MAR07295
   (alpha-D-Glucosyl)3-(alpha-D-mannosyl)8-beta-D-mannosyl-diacetylchitobiosyl-L-asparagine (protein) [endoplasmic reticulum] -> (alpha-D-Glucosyl)3-(alpha-D-mannosyl)8-beta-D-mannosyl-diacetylchitobiosyl-L-asparagine (protein) [Golgi apparatus]

3. MAR07296
   (alpha-D-Glucosyl)2-(alpha-D-mannosyl)8-beta-D-mannosyl-diacetylchitobiosyl-L-asparagine (protein) [endoplasmic reticulum] -> (alpha-D-Glucosyl)2-(alpha-D-mannosyl)8-beta-D-mannosyl-diacetylchitobiosyl-L-asparagine (protein) [Golgi apparatus] Closed in the default model.

4. MAR07297
   (alpha-D-Glucosyl)-(alpha-D-mannosyl)8-beta-D-mannosyl-diacetylchitobiosyl-L-asparagine (protein) [endoplasmic reticulum] -> (alpha-D-Glucosyl)-(alpha-D-mannosyl)8-beta-D-mannosyl-diacetylchitobiosyl-L-asparagine (protein) [Golgi apparatus]

5. MAR07298
   glucosyl-(alpha-D-mannosyl)7-beta-D-mannosyl-diacetylchitobiosyl-L-asparagine, isoform B (protein) [endoplasmic reticulum] -> glucosyl-(alpha-D-mannosyl)7-beta-D-mannosyl-diacetylchitobiosyl-L-asparagine, isoform B (protein) [Golgi apparatus] Closed in the default model.

6. MAR07299
   glucosyl-(alpha-D-mannosyl)7-beta-D-mannosyl-diacetylchitobiosyl-L-asparagine, isoform C (protein) [endoplasmic reticulum] -> glucosyl-(alpha-D-mannosyl)7-beta-D-mannosyl-diacetylchitobiosyl-L-asparagine, isoform C (protein) [Golgi apparatus] Closed in the default model.

7. MAR07300
   (alpha-D-mannosyl)7-beta-D-mannosyl-diacetylchitobiosyl-L-asparagine, isoform B (protein) [endoplasmic reticulum] -> (alpha-D-mannosyl)7-beta-D-mannosyl-diacetylchitobiosyl-L-asparagine, isoform B (protein) [Golgi apparatus] Closed in the default model.

8. MAR02514
   (4Z,7Z,10Z,13Z,16Z,19Z)-docosahexaenoyl-CoA [cytosol] <-> (4Z,7Z,10Z,13Z,16Z,19Z)-docosahexaenoyl-CoA [peroxisome]

9. MAR02412
   (4Z,7Z,10Z,13Z,16Z)-docosapentaenoyl-CoA [cytosol] <-> (4Z,7Z,10Z,13Z,16Z)-docosapentaenoyl-CoA [peroxisome]

10. MAR03106
   acetyl-CoA [cytosol] <-> acetyl-CoA [peroxisome]

11. MAR03481
   phytanoyl-CoA [cytosol] <-> phytanoyl-CoA [peroxisome]
   Genes: SCP2

12. MAR03517
   4(R),8-dimethyl-nonanoyl-CoA [cytosol] <-> 4(R),8-dimethyl-nonanoyl-CoA [peroxisome]

13. MAR01619, EC 6.2.1.7
   3alpha,7alpha,12alpha-trihydroxy-5beta-cholestanate [cytosol] -> 3alpha,7alpha,12alpha-trihydroxy-5beta-cholestanate [endoplasmic reticulum]
   Genes: SLC27A5 or SLC27A2
   Evidence: PMID 12543708 Closed in the default model.

14. MAR01620, EC 6.2.1.7
   3alpha,7alpha,12alpha-trihydroxy-5beta-cholestanate [cytosol] -> 3alpha,7alpha,12alpha-trihydroxy-5beta-cholestanate [mitochondria]
   Genes: SLC27A5 or SLC27A2
   Evidence: PMID 12543708 Closed in the default model.

15. Lipid, Flip-Flop Intracellular Transport (MAR01779), EC 2.3.1.21
   3alpha,7alpha,12alpha-trihydroxy-5beta-cholestanate [mitochondria] -> 3alpha,7alpha,12alpha-trihydroxy-5beta-cholestanate [peroxisome]
   Evidence: PMID 12840657 Closed in the default model.

16. MAR01623
   3alpha,7alpha,12alpha-trihydroxy-5beta-cholestanate [cytosol] <-> 3alpha,7alpha,12alpha-trihydroxy-5beta-cholestanate [peroxisome]

17. MAR01622
   3alpha,7alpha,12alpha-trihydroxy-5beta-cholestanate [cytosol] + ATP [cytosol] + H2O [cytosol] -> 3alpha,7alpha,12alpha-trihydroxy-5beta-cholestanate [peroxisome] + ADP [cytosol] + H+ [cytosol] + Pi [cytosol]
   Genes: ABCD3
   Evidence: PMID 17173541

18. MAR01629, EC 1.14.13.95
   25(R)THCA-CoA [cytosol] <-> 25(R)THCA-CoA [peroxisome]
   Genes: CYP8B1
   Evidence: PMID 12543708

19. MAR01630, EC 1.14.13.95
   25(R)THCA-CoA [cytosol] <-> 25(R)THCA-CoA [mitochondria]
   Genes: CYP8B1
   Evidence: PMID 12543708

20. MAR01631, EC 1.14.13.95
   25(R)THCA-CoA [cytosol] -> 25(R)THCA-CoA [endoplasmic reticulum]
   Genes: CYP8B1
   Evidence: PMID 12543708 Closed in the default model.

21. Postulated Transport Reaction (MAR02285)
   25(R)THCA-CoA [endoplasmic reticulum] + ATP [endoplasmic reticulum] + H2O [endoplasmic reticulum] -> 25(R)THCA-CoA [peroxisome] + ADP [endoplasmic reticulum] + H+ [endoplasmic reticulum] + Pi [endoplasmic reticulum]
   Evidence: PMID 12543708, 17034878 Closed in the default model.

22. MAR01665, EC 6.2.1.7
   cholate [peroxisome] -> cholate [cytosol]
   Genes: SLC27A5 or SLC27A2
   Evidence: PMID 12543708 Closed in the default model.

23. MAR01850
   cholate [cytosol] <-> cholate [endoplasmic reticulum]
   Evidence: PMID 15975683

24. MAR08658
   ATP [cytosol] + cholate [cytosol] + H2O [cytosol] -> ADP [cytosol] + cholate [extracellular] + H+ [cytosol] + Pi [cytosol]
   Genes: ABCB11 or ABCC3 Closed in the default model.

25. MAR08659
   cholate [extracellular] + HCO3- [cytosol] -> cholate [cytosol] + HCO3- [extracellular]
   Genes: SLCO1A2 or SLCO1B3 or SLCO1B1 Closed in the default model.

26. MAR06060
   GSH [cytosol] + HCO3- [cytosol] + lithocholate [extracellular] <-> GSH [extracellular] + HCO3- [extracellular] + lithocholate [cytosol]
   Genes: SLCO1A2 and SLCO1B3
   Evidence: PMID 11076394, 11076396, 14579113

27. MAR06061
   GSH [cytosol] + HCO3- [cytosol] + taurolithocholate [extracellular] <-> GSH [extracellular] + HCO3- [extracellular] + taurolithocholate [cytosol]
   Genes: SLCO1A2 and SLCO1B3
   Evidence: PMID 11076394, 11076396, 14579113

28. MAR06062
   glycolithocholate [extracellular] + GSH [cytosol] + HCO3- [cytosol] <-> glycolithocholate [cytosol] + GSH [extracellular] + HCO3- [extracellular]
   Genes: SLCO1A2 and SLCO1B3
   Evidence: PMID 11076394, 11076396, 14579113

29. MAR06064
   GSH [cytosol] + HCO3- [cytosol] + tauroursodeoxycholate [extracellular] <-> GSH [extracellular] + HCO3- [extracellular] + tauroursodeoxycholate [cytosol]
   Genes: SLCO1A2 and SLCO1B3
   Evidence: PMID 11076394, 11076396, 14579113

30. MAR06065
   glycoursodeoxycholate [extracellular] + GSH [cytosol] + HCO3- [cytosol] <-> glycoursodeoxycholate [cytosol] + GSH [extracellular] + HCO3- [extracellular]
   Genes: SLCO1A2 and SLCO1B3
   Evidence: PMID 11076394, 11076396, 14579113

31. MAR06066
   GSH [cytosol] + HCO3- [cytosol] + sulfoglycolithocholate [extracellular] <-> GSH [extracellular] + HCO3- [extracellular] + sulfoglycolithocholate [cytosol]
   Genes: SLCO1A2 and SLCO1B3
   Evidence: PMID 11076394, 11076396, 14579113

32. MAR06067
   GSH [cytosol] + HCO3- [cytosol] + sulfotaurolithocholate [extracellular] <-> GSH [extracellular] + HCO3- [extracellular] + sulfotaurolithocholate [cytosol]
   Genes: SLCO1A2 and SLCO1B3
   Evidence: PMID 11076394, 11076396, 14579113

33. MAR06097
   GSH [cytosol] + HCO3- [cytosol] + thyroxine [extracellular] <-> GSH [extracellular] + HCO3- [extracellular] + thyroxine [cytosol]
   Genes: SLCO1A2 and SLCO1B3
   Evidence: PMID 11076394, 11076396, 14579113

34. MAR06102
   GSH [cytosol] + HCO3- [cytosol] + prostaglandin E2 [extracellular] <-> GSH [extracellular] + HCO3- [extracellular] + prostaglandin E2 [cytosol]
   Genes: SLCO1A2 and SLCO1B3
   Evidence: PMID 11076394, 11076396, 14579113

35. MAR06220
   20-hydroxy-arachidonate [cytosol] + GSH [extracellular] + HCO3- [extracellular] -> 20-hydroxy-arachidonate [extracellular] + GSH [cytosol] + HCO3- [cytosol]
   Genes: SLCO2A1
   Evidence: PMID 11076394, 11076396, 14579113 Closed in the default model.

36. MAR08771
   ATP [cytosol] + GSH [cytosol] + H2O [cytosol] -> ADP [cytosol] + GSH [mitochondria] + H+ [cytosol] + Pi [cytosol] Closed in the default model.

37. MAR06391
   AKG [cytosol] + GSH [mitochondria] <-> AKG [mitochondria] + GSH [cytosol]
   Genes: SLC25A11
   Evidence: PMID 15845418

38. MAR08022
   AKG [cytosol] + L-2-aminoadipate [mitochondria] <-> AKG [mitochondria] + L-2-aminoadipate [cytosol]
   Genes: SLC25A21

39. MAR04237
   2-oxoadipate [cytosol] + AKG [mitochondria] -> 2-oxoadipate [mitochondria] + AKG [cytosol]
   Genes: SLC25A21
   Evidence: PMID 14598172 Closed in the default model.

40. MAR06014
   AKG [cytosol] + pyruvate [extracellular] -> AKG [extracellular] + pyruvate [cytosol]
   Genes: SLC16A8 or SLC16A6 or SLC16A7 or SLC16A3 or SLC16A1 or SLC16A4 or SLC16A5
   Evidence: PMID 12739169 Closed in the default model.

41. MAR04933
   AKG [extracellular] + Na+ [extracellular] -> AKG [cytosol] + Na+ [cytosol]
   Genes: SLC25A19
   Evidence: PMID 11287335, 11327718 Closed in the default model.

42. MAR06022
   acetate [extracellular] + AKG [cytosol] -> acetate [cytosol] + AKG [extracellular]
   Genes: SLC16A8 or SLC16A6 or SLC16A7 or SLC16A3 or SLC16A1 or SLC16A4 or SLC16A5
   Evidence: PMID 12739169 Closed in the default model.

43. MAR06001
   acetate [cytosol] + acetoacetate [extracellular] -> acetate [extracellular] + acetoacetate [cytosol]
   Genes: SLC16A8 or SLC16A6 or SLC16A7 or SLC16A3 or SLC16A1 or SLC16A4 or SLC16A5
   Evidence: PMID 12739169 Closed in the default model.

44. MAR04934
   acetate [extracellular] + Na+ [extracellular] -> acetate [cytosol] + Na+ [cytosol]
   Evidence: PMID 12107270, 12739169, 12829793, 17245649, 18375207, 8476015, 8557697, 9786900 Closed in the default model.

45. MAR06015
   acetate [cytosol] + pyruvate [extracellular] <-> acetate [extracellular] + pyruvate [cytosol]
   Genes: SLC16A8 or SLC16A6 or SLC16A7 or SLC16A3 or SLC16A1 or SLC16A4 or SLC16A5
   Evidence: PMID 12739169

46. MAR04935
   acetate [extracellular] + H+ [extracellular] -> acetate [cytosol] + H+ [cytosol]
   Genes: SLC16A8 or SLC16A6 or SLC16A7 or SLC16A3 or SLC16A1 or SLC16A4 or SLC16A5
   Evidence: PMID 12107270, 12739169, 12829793, 17173541, 17245649, 18305372, 18375207, 8476015, 8557697, 9651205, 9786900 Closed in the default model.

47. MAR06031
   acetate [cytosol] + formate [extracellular] -> acetate [extracellular] + formate [cytosol]
   Genes: SLC16A8 or SLC16A6 or SLC16A7 or SLC16A3 or SLC16A1 or SLC16A4 or SLC16A5
   Evidence: PMID 12739169 Closed in the default model.

48. MAR06008
   2-hydroxybutyrate [cytosol] + acetate [extracellular] -> 2-hydroxybutyrate [extracellular] + acetate [cytosol]
   Genes: SLC16A8 or SLC16A6 or SLC16A7 or SLC16A3 or SLC16A1 or SLC16A4 or SLC16A5
   Evidence: PMID 12739169 Closed in the default model.

49. MAR06030
   2-hydroxybutyrate [cytosol] + AKG [extracellular] <-> 2-hydroxybutyrate [extracellular] + AKG [cytosol]
   Genes: SLC16A8 or SLC16A6 or SLC16A7 or SLC16A3 or SLC16A1 or SLC16A4 or SLC16A5
   Evidence: PMID 12739169

50. MAR06054
   (R)-3-hydroxybutanoate [cytosol] + 2-hydroxybutyrate [extracellular] -> (R)-3-hydroxybutanoate [extracellular] + 2-hydroxybutyrate [cytosol]
   Genes: SLC16A8 or SLC16A6 or SLC16A7 or SLC16A3 or SLC16A1 or SLC16A4 or SLC16A5
   Evidence: PMID 12739169 Closed in the default model.

51. MAR05018
   (R)-3-hydroxybutanoate [extracellular] + H+ [extracellular] -> (R)-3-hydroxybutanoate [cytosol] + H+ [cytosol]
   Genes: SLC16A8 or SLC16A6 or SLC16A7 or SLC16A3 or SLC16A1 or SLC16A4 or SLC16A5
   Evidence: PMID 12739169, 18305372 Closed in the default model.

52. MAR06021
   (R)-3-hydroxybutanoate [cytosol] + pyruvate [extracellular] -> (R)-3-hydroxybutanoate [extracellular] + pyruvate [cytosol]
   Genes: SLC16A8 or SLC16A6 or SLC16A7 or SLC16A3 or SLC16A1 or SLC16A4 or SLC16A5
   Evidence: PMID 12739169 Closed in the default model.

53. MAR06029
   (R)-3-hydroxybutanoate [cytosol] + AKG [extracellular] <-> (R)-3-hydroxybutanoate [extracellular] + AKG [cytosol]
   Genes: SLC16A8 or SLC16A6 or SLC16A7 or SLC16A3 or SLC16A1 or SLC16A4 or SLC16A5
   Evidence: PMID 12739169

54. MAR06023
   AKG [cytosol] + formate [extracellular] -> AKG [extracellular] + formate [cytosol]
   Genes: SLC16A8 or SLC16A6 or SLC16A7 or SLC16A3 or SLC16A1 or SLC16A4 or SLC16A5
   Evidence: PMID 12739169 Closed in the default model.

55. MAR05992
   AKG [extracellular] + 3 Na+ [extracellular] -> AKG [cytosol] + 3 Na+ [cytosol]
   Genes: SLC13A3
   Evidence: PMID 12739168, 12915942 Closed in the default model.

56. MAR06024
   AKG [cytosol] + propanoate [extracellular] <-> AKG [extracellular] + propanoate [cytosol]
   Genes: SLC16A8 or SLC16A6 or SLC16A7 or SLC16A3 or SLC16A1 or SLC16A4 or SLC16A5
   Evidence: PMID 12739169

57. MAR06026
   AKG [cytosol] + L-lactate [extracellular] <-> AKG [extracellular] + L-lactate [cytosol]
   Genes: SLC16A8 or SLC16A6 or SLC16A7 or SLC16A3 or SLC16A1 or SLC16A4 or SLC16A5
   Evidence: PMID 12739169

58. MAR06028
   AKG [cytosol] + retinoate [extracellular] <-> AKG [extracellular] + retinoate [cytosol]
   Genes: SLC16A8 or SLC16A6 or SLC16A7 or SLC16A3 or SLC16A1 or SLC16A4 or SLC16A5
   Evidence: PMID 12739169

59. Transport of Kynurenic Acid (MAR09576)
   AKG [cytosol] + 4-hydroxy-2-quinolinecarboxylic acid [extracellular] <-> 4-hydroxy-2-quinolinecarboxylic acid [cytosol] + AKG [extracellular]
   Genes: SLC22A8 or SLC22A6

60. Folate Transport by Oat1 (MAR09883)
   AKG [cytosol] + folate [extracellular] + Na+ [extracellular] <-> AKG [extracellular] + folate [cytosol] + Na+ [cytosol]
   Genes: SLC22A6

61. Transport of 2-Oxoadipate by Alpha-Ketoglutarate Antiport (MAR09967), EC 3.1.1.4
   2-oxoadipate [cytosol] + AKG [extracellular] -> AKG [cytosol] + 2-oxoadipate [extracellular] Closed in the default model.

62. MAR06025
   acetoacetate [extracellular] + AKG [cytosol] -> acetoacetate [cytosol] + AKG [extracellular]
   Genes: SLC16A8 or SLC16A6 or SLC16A7 or SLC16A3 or SLC16A1 or SLC16A4 or SLC16A5
   Evidence: PMID 12739169 Closed in the default model.

63. MAR06000
   acetoacetate [cytosol] + pyruvate [extracellular] <-> acetoacetate [extracellular] + pyruvate [cytosol]
   Genes: SLC16A8 or SLC16A6 or SLC16A7 or SLC16A3 or SLC16A1 or SLC16A4 or SLC16A5
   Evidence: PMID 12739169

64. MAR04976
   acetoacetate [extracellular] + H+ [extracellular] -> acetoacetate [cytosol] + H+ [cytosol]
   Genes: SLC16A8 or SLC16A6 or SLC16A7 or SLC16A3 or SLC16A1 or SLC16A4 or SLC16A5
   Evidence: PMID 12107270, 12739169, 12829793, 17173541, 17245649, 18305372, 18375207, 8476015, 8557697, 9786900 Closed in the default model.

65. MAR06002
   acetoacetate [cytosol] + formate [extracellular] -> acetoacetate [extracellular] + formate [cytosol]
   Genes: SLC16A8 or SLC16A6 or SLC16A7 or SLC16A3 or SLC16A1 or SLC16A4 or SLC16A5
   Evidence: PMID 12739169 Closed in the default model.

66. MAR06004
   acetoacetate [extracellular] + L-lactate [cytosol] -> acetoacetate [cytosol] + L-lactate [extracellular]
   Genes: SLC16A8 or SLC16A6 or SLC16A7 or SLC16A3 or SLC16A1 or SLC16A4 or SLC16A5
   Evidence: PMID 12739169 Closed in the default model.

67. MAR06003
   acetoacetate [cytosol] + propanoate [extracellular] -> acetoacetate [extracellular] + propanoate [cytosol]
   Genes: SLC16A8 or SLC16A6 or SLC16A7 or SLC16A3 or SLC16A1 or SLC16A4 or SLC16A5
   Evidence: PMID 12739169 Closed in the default model.

68. MAR06006
   2-hydroxybutyrate [cytosol] + acetoacetate [extracellular] -> 2-hydroxybutyrate [extracellular] + acetoacetate [cytosol]
   Genes: SLC16A8 or SLC16A6 or SLC16A7 or SLC16A3 or SLC16A1 or SLC16A4 or SLC16A5
   Evidence: PMID 12739169 Closed in the default model.

69. MAR08075
   2-hydroxybutyrate [extracellular] + H+ [extracellular] -> 2-hydroxybutyrate [cytosol] + H+ [cytosol]
   Genes: SLC16A7 or SLC16A3 or SLC16A1 Closed in the default model.

70. MAR06007
   2-hydroxybutyrate [cytosol] + pyruvate [extracellular] -> 2-hydroxybutyrate [extracellular] + pyruvate [cytosol]
   Genes: SLC16A8 or SLC16A6 or SLC16A7 or SLC16A3 or SLC16A1 or SLC16A4 or SLC16A5
   Evidence: PMID 12739169 Closed in the default model.

71. MAR06016
   formate [cytosol] + pyruvate [extracellular] <-> formate [extracellular] + pyruvate [cytosol]
   Genes: SLC16A8 or SLC16A6 or SLC16A7 or SLC16A3 or SLC16A1 or SLC16A4 or SLC16A5
   Evidence: PMID 12739169

72. MAR06009
   2-hydroxybutyrate [cytosol] + formate [extracellular] -> 2-hydroxybutyrate [extracellular] + formate [cytosol]
   Genes: SLC16A8 or SLC16A6 or SLC16A7 or SLC16A3 or SLC16A1 or SLC16A4 or SLC16A5
   Evidence: PMID 12739169 Closed in the default model.

73. MAR06037
   formate [cytosol] + propanoate [extracellular] -> formate [extracellular] + propanoate [cytosol]
   Genes: SLC16A8 or SLC16A6 or SLC16A7 or SLC16A3 or SLC16A1 or SLC16A4 or SLC16A5
   Evidence: PMID 12739169 Closed in the default model.

74. MAR06038
   formate [extracellular] + L-lactate [cytosol] -> formate [cytosol] + L-lactate [extracellular]
   Genes: SLC16A8 or SLC16A6 or SLC16A7 or SLC16A3 or SLC16A1 or SLC16A4 or SLC16A5
   Evidence: PMID 12739169 Closed in the default model.

75. MAR06040
   formate [cytosol] + retinoate [extracellular] -> formate [extracellular] + retinoate [cytosol]
   Genes: SLC16A8 or SLC16A6 or SLC16A7 or SLC16A3 or SLC16A1 or SLC16A4 or SLC16A5
   Evidence: PMID 12739169 Closed in the default model.

76. MAR06039
   butyrate [cytosol] + formate [extracellular] -> butyrate [extracellular] + formate [cytosol]
   Genes: SLC16A8 or SLC16A6 or SLC16A7 or SLC16A3 or SLC16A1 or SLC16A4 or SLC16A5
   Evidence: PMID 12739169 Closed in the default model.

77. MAR00155
   butyrate [extracellular] -> butyrate [cytosol]
   Genes: SLC27A6 or FABP3 or SLC27A1 or CD36 or SLC27A3 or FABP2 or FABP1 or FABP7 or FABP5 or SLC27A4 or FABP6 or FABP4 or FABP12 or FABP9 Closed in the default model.

78. MAR06019
   butyrate [cytosol] + pyruvate [extracellular] <-> butyrate [extracellular] + pyruvate [cytosol]
   Genes: SLC16A8 or SLC16A6 or SLC16A7 or SLC16A3 or SLC16A1 or SLC16A4 or SLC16A5
   Evidence: PMID 12739169

79. MAR06012
   2-hydroxybutyrate [cytosol] + butyrate [extracellular] -> 2-hydroxybutyrate [extracellular] + butyrate [cytosol]
   Genes: SLC16A8 or SLC16A6 or SLC16A7 or SLC16A3 or SLC16A1 or SLC16A4 or SLC16A5
   Evidence: PMID 12739169 Closed in the default model.

80. MAR06043
   butyrate [cytosol] + propanoate [extracellular] -> butyrate [extracellular] + propanoate [cytosol]
   Genes: SLC16A8 or SLC16A6 or SLC16A7 or SLC16A3 or SLC16A1 or SLC16A4 or SLC16A5
   Evidence: PMID 12739169 Closed in the default model.

81. MAR06027
   AKG [cytosol] + butyrate [extracellular] -> AKG [extracellular] + butyrate [cytosol]
   Genes: SLC16A8 or SLC16A6 or SLC16A7 or SLC16A3 or SLC16A1 or SLC16A4 or SLC16A5
   Evidence: PMID 12739169 Closed in the default model.

82. Transport of Homovanillate by Oat3 (MAR11223)
   AKG [extracellular] + homovanillate [cytosol] <-> AKG [cytosol] + homovanillate [extracellular]
   Genes: SLC22A8
   Evidence: PMID 11967025, 12679720, 21865262

83. MAR09623
   AKG [cytosol] + dehydroepiandrosterone sulfate [extracellular] -> AKG [extracellular] + dehydroepiandrosterone sulfate [cytosol]
   Genes: SLC22A7 or SLC22A11 Closed in the default model.

84. Transport of 3-Hydroxy-Glutarate, Extracellular, Antiport (MAR11518)
   AKG [extracellular] + 3-Hydroxy-Glutarate [cytosol] <-> AKG [cytosol] + 3-Hydroxy-Glutarate [extracellular]
   Genes: SLC22A8

85. MAR09624
   AKG [cytosol] + estrone 3-sulfate [extracellular] -> AKG [extracellular] + estrone 3-sulfate [cytosol]
   Genes: SLC22A7 or SLC22A11 Closed in the default model.

86. Transport of 2-Hydroxy-Glutarate, Extracellular, Antiport (MAR11731)
   AKG [extracellular] + 2-Hydroxy-Glutarate [cytosol] -> AKG [cytosol] + 2-Hydroxy-Glutarate [extracellular]
   Genes: SLC22A8 Closed in the default model.

87. MAR04851
   AKG [cytosol] + succinate [mitochondria] -> AKG [mitochondria] + succinate [cytosol]
   Genes: SLC25A10
   Evidence: PMID 14598172, 17173541, 18406340, 10585886, 4424886, 4441366, 5099217, 8329439 Closed in the default model.

88. MAR04852
   AKG [cytosol] + malate [mitochondria] <-> AKG [mitochondria] + malate [cytosol]
   Genes: SLC25A11
   Evidence: PMID 14598172, 17173541, 18406340, 10585886, 4424886, 4441366, 5099217, 8329439

89. MAR06286
   AKG [mitochondria] + citrate [cytosol] + H+ [cytosol] -> AKG [cytosol] + citrate [mitochondria] + H+ [mitochondria]
   Genes: SLC25A1
   Evidence: PMID 14598172 Closed in the default model.

90. MAR06330
   AKG [cytosol] + Pi [mitochondria] -> AKG [mitochondria] + Pi [cytosol]
   Genes: SLC25A10
   Evidence: PMID 14598172, 10585886, 4424886, 4441366, 5099217, 8329439 Closed in the default model.

91. MAR06289
   AKG [mitochondria] + H+ [cytosol] + isocitrate [cytosol] -> AKG [cytosol] + H+ [mitochondria] + isocitrate [mitochondria]
   Genes: SLC25A1
   Evidence: PMID 14598172 Closed in the default model.

92. MAR00713
   AKG [cytosol] + isocitrate [peroxisome] -> AKG [peroxisome] + isocitrate [cytosol]
   Genes: HIF1A
   Evidence: PMID 16919238, 14598172, 18406340, 8132483, 16919238, 17173541 Closed in the default model.

93. MAR06290
   H+ [cytosol] + isocitrate [cytosol] + succinate [mitochondria] -> H+ [mitochondria] + isocitrate [mitochondria] + succinate [cytosol]
   Genes: SLC25A1
   Evidence: PMID 14598172 Closed in the default model.

94. MAR04972
   citrate [cytosol] + isocitrate [mitochondria] -> citrate [mitochondria] + isocitrate [cytosol]
   Genes: SLC25A1
   Evidence: PMID 14598172 Closed in the default model.

95. MAR04964
   citrate [mitochondria] + H+ [mitochondria] + malate [cytosol] -> citrate [cytosol] + H+ [cytosol] + malate [mitochondria]
   Genes: SLC25A1
   Evidence: PMID 14598172, 18406340, 8132483, 16919238, 17173541 Closed in the default model.

96. MAR06287
   citrate [cytosol] + H+ [cytosol] + succinate [mitochondria] -> citrate [mitochondria] + H+ [mitochondria] + succinate [cytosol]
   Genes: SLC25A1
   Evidence: PMID 14598172 Closed in the default model.

97. MAR04971
   citrate [mitochondria] + PEP [cytosol] -> citrate [cytosol] + PEP [mitochondria]
   Genes: SLC25A1
   Evidence: PMID 14598172 Closed in the default model.

98. MAR06288
   citrate [cytosol] + H+ [cytosol] + oxalate [mitochondria] -> citrate [mitochondria] + H+ [mitochondria] + oxalate [cytosol]
   Genes: SLC25A1
   Evidence: PMID 14598172 Closed in the default model.

99. MAR04957
   citrate [mitochondria] -> citrate [cytosol] Closed in the default model.

100. Citrate Transport, Mitochondrial (MAR00125), EC 4.2.1.56
   citrate [cytosol] + malate [mitochondria] -> citrate [mitochondria] + malate [cytosol]
   Genes: SLC25A1
   Evidence: PMID 14598172 Closed in the default model.

101. MAR06276
   cis-aconitate [cytosol] + citrate [mitochondria] -> cis-aconitate [mitochondria] + citrate [cytosol]
   Genes: SLC25A1
   Evidence: PMID 14598172 Closed in the default model.

102. MAR06298
   cis-aconitate [mitochondria] + PEP [cytosol] -> cis-aconitate [cytosol] + PEP [mitochondria]
   Genes: SLC25A1
   Evidence: PMID 14598172 Closed in the default model.

103. MAR06277
   cis-aconitate [cytosol] + isocitrate [mitochondria] -> cis-aconitate [mitochondria] + isocitrate [cytosol]
   Genes: SLC25A1
   Evidence: PMID 14598172 Closed in the default model.

104. Mitochondrial Carrier (Mc) Tcdb:2.A.29.7.2 (MAR02416)
   AKG [cytosol] + cis-aconitate [mitochondria] -> AKG [mitochondria] + cis-aconitate [cytosol]
   Genes: SLC25A1
   Evidence: PMID 14598172, 16919238, 17173541, 18406340, 8132483 Closed in the default model.

105. MAR06293
   AKG [mitochondria] + cis-aconitate [cytosol] + H+ [cytosol] -> AKG [cytosol] + cis-aconitate [mitochondria] + H+ [mitochondria]
   Genes: SLC25A1
   Evidence: PMID 14598172 Closed in the default model.

106. MAR07797
   AKG [cytosol] -> AKG [peroxisome] Closed in the default model.

107. Mitochondrial Carrier (Mc) Tcdb:2.A.29.7.2 (MAR02303)
   AKG [cytosol] + isocitrate [mitochondria] -> AKG [mitochondria] + isocitrate [cytosol]
   Genes: SLC25A1
   Evidence: PMID 14598172, 16919238, 17173541, 18406340, 8132483 Closed in the default model.

108. MAR06291
   H+ [cytosol] + isocitrate [cytosol] + malate [mitochondria] -> H+ [mitochondria] + isocitrate [mitochondria] + malate [cytosol]
   Genes: SLC25A1
   Evidence: PMID 14598172 Closed in the default model.

109. MAR06297
   isocitrate [mitochondria] + PEP [cytosol] -> isocitrate [cytosol] + PEP [mitochondria]
   Genes: SLC25A1
   Evidence: PMID 14598172 Closed in the default model.

110. MAR06292
   H+ [cytosol] + isocitrate [cytosol] + oxalate [mitochondria] -> H+ [mitochondria] + isocitrate [mitochondria] + oxalate [cytosol]
   Genes: SLC25A1
   Evidence: PMID 14598172 Closed in the default model.

111. Mitochondrial Carrier (Mc) Tcdb:2.A.29.7.2 (MAR02216)
   isocitrate [mitochondria] + malate [cytosol] -> isocitrate [cytosol] + malate [mitochondria]
   Genes: SLC25A1
   Evidence: PMID 14598172, 16919238, 17173541, 18406340, 8132483 Closed in the default model.

112. MAR06986
   isocitrate [cytosol] <-> isocitrate [peroxisome]

113. Transport of Isocitrate (MAR09831)
   isocitrate [extracellular] <-> isocitrate [cytosol]

114. MAR03949
   malate [mitochondria] + OAA [cytosol] -> malate [cytosol] + OAA [mitochondria]

115. MAR04855
   fumarate [cytosol] + malate [mitochondria] <-> fumarate [mitochondria] + malate [cytosol]
   Genes: SLC25A11
   Evidence: PMID 14598172, 17173541, 18406340, 10585886, 4424886, 4441366, 5099217, 8329439

116. MAR04865
   malate [cytosol] + Pi [mitochondria] -> malate [mitochondria] + Pi [cytosol]
   Genes: SLC25A10
   Evidence: PMID 14598172, 10585886, 4424886, 4441366, 5099217, 8329439 Closed in the default model.

117. MAR04868
   malate [cytosol] + sulfite [mitochondria] <-> malate [mitochondria] + sulfite [cytosol]
   Genes: SLC25A10
   Evidence: PMID 14598172, 10585886, 4424886, 4441366, 5099217, 8329439

118. MAR06295
   cis-aconitate [cytosol] + H+ [cytosol] + malate [mitochondria] -> cis-aconitate [mitochondria] + H+ [mitochondria] + malate [cytosol]
   Genes: SLC25A1
   Evidence: PMID 14598172 Closed in the default model.

119. Mitochondrial Carrier (Mc) Tcdb:2.A.29.7.2 (MAR02418)
   cis-aconitate [mitochondria] + succinate [cytosol] -> cis-aconitate [cytosol] + succinate [mitochondria]
   Genes: SLC25A1
   Evidence: PMID 14598172, 16919238, 17173541, 18406340, 8132483 Closed in the default model.

120. MAR06294
   cis-aconitate [cytosol] + H+ [cytosol] + succinate [mitochondria] -> cis-aconitate [mitochondria] + H+ [mitochondria] + succinate [cytosol]
   Genes: SLC25A1
   Evidence: PMID 14598172 Closed in the default model.

121. Mitochondrial Carrier (Mc) Tcdb:2.A.29.7.2 (MAR02420)
   cis-aconitate [mitochondria] + malate [cytosol] -> cis-aconitate [cytosol] + malate [mitochondria]
   Genes: SLC25A1
   Evidence: PMID 14598172, 16919238, 17173541, 18406340, 8132483 Closed in the default model.

122. MAR06296
   cis-aconitate [cytosol] + H+ [cytosol] + oxalate [mitochondria] -> cis-aconitate [mitochondria] + H+ [mitochondria] + oxalate [cytosol]
   Genes: SLC25A1
   Evidence: PMID 14598172 Closed in the default model.

123. Mitochondrial Carrier (Mc) Tcdb:2.A.29.7.2 (MAR02422)
   cis-aconitate [mitochondria] + oxalate [cytosol] -> cis-aconitate [cytosol] + oxalate [mitochondria]
   Genes: SLC25A1
   Evidence: PMID 14598172, 16919238, 17173541, 18406340, 8132483 Closed in the default model.

124. Transport of Cis-Aconitate, Extracellular (MAR09928)
   cis-aconitate [cytosol] + 3 Na+ [cytosol] -> 3 Na+ [extracellular] + cis-aconitate [extracellular] Closed in the default model.

125. MAR06531
   2 chloride [extracellular] + oxalate [cytosol] -> 2 chloride [cytosol] + oxalate [extracellular]
   Genes: SLC26A6

126. MAR05990
   chloride [cytosol] + K+ [cytosol] -> chloride [extracellular] + K+ [extracellular]
   Genes: SLC12A7 or SLC12A4 or SLC12A5 or SLC12A6
   Evidence: PMID 12739168, 8663127 Closed in the default model.

127. MAR04956
   2 chloride [extracellular] + K+ [extracellular] + Na+ [extracellular] -> 2 chloride [cytosol] + K+ [cytosol] + Na+ [cytosol]
   Genes: SLC12A2 or SLC12A1
   Evidence: PMID 12739168, 8640224 Closed in the default model.

128. Bicarbonate Transport (HCl/ (Hcl/NaHCO3 Exchange) (MAR01525)
   chloride [cytosol] + H+ [cytosol] + HCO3- [extracellular] + Na+ [extracellular] <-> chloride [extracellular] + H+ [extracellular] + HCO3- [cytosol] + Na+ [cytosol]
   Genes: SLC4A8 or SLC4A10
   Evidence: PMID 14722772

129. MAR05454
   chloride [extracellular] + 2 Na+ [extracellular] + taurine [extracellular] -> chloride [cytosol] + 2 Na+ [cytosol] + taurine [cytosol]
   Genes: SLC6A6
   Evidence: PMID 12719981

130. Betaine Transport by Bgt (MAR09873)
   betaine [extracellular] + chloride [extracellular] + Na+ [extracellular] <-> betaine [cytosol] + chloride [cytosol] + Na+ [cytosol]
   Genes: SLC6A12

131. MAR08890
   betaine [cytosol] -> betaine [mitochondria] Closed in the default model.

132. 2-Methylbutyrylglycine Transport, Extracellular (MAR11450)
   chloride [cytosol] + 3 Na+ [cytosol] + 2-methylbutyrylglycine [cytosol] <-> chloride [extracellular] + 3 Na+ [extracellular] + 2-methylbutyrylglycine [extracellular]
   Genes: SLC6A5
   Evidence: PMID 16899062, 2345678, 15817498, 12719981

133. MAR05455
   chloride [extracellular] + glycine [extracellular] + 2 Na+ [extracellular] -> chloride [cytosol] + glycine [cytosol] + 2 Na+ [cytosol]
   Genes: SLC6A9 or SLC6A14
   Evidence: PMID 12719981 Closed in the default model.

134. 3-Methyl-Crotonyl-Glycine Transport, Extracellular (MAR11453)
   chloride [cytosol] + 3 Na+ [cytosol] + 3-methylcrotonoylglycine [cytosol] -> chloride [extracellular] + 3 Na+ [extracellular] + 3-methylcrotonoylglycine [extracellular]
   Genes: SLC6A5
   Evidence: PMID 20649585, 12719981 Closed in the default model.

135. MAR05457
   chloride [extracellular] + glycine [extracellular] + 3 Na+ [extracellular] -> chloride [cytosol] + glycine [cytosol] + 3 Na+ [cytosol]
   Genes: SLC6A5 Closed in the default model.

136. Isovalerylglycine Transport, Extracellular (MAR11456)
   chloride [cytosol] + 3 Na+ [cytosol] + isovalerylglycine [cytosol] <-> chloride [extracellular] + 3 Na+ [extracellular] + isovalerylglycine [extracellular]
   Genes: SLC6A5
   Evidence: PMID 20649585, 12719981

137. MAR06058
   chloride [extracellular] -> chloride [cytosol]
   Genes: SLC26A7 or SLC26A9
   Evidence: PMID 12811560 Closed in the default model.

138. CLCFTRtm (MAR13077)
   chloride [cytosol] -> chloride [mitochondria] Closed in the default model.

139. Chloride Hydroxide Mitochondrial Transport (MAR13027)
   hydroxide [cytosol] + chloride [mitochondria] -> chloride [cytosol] + hydroxide [mitochondria] Closed in the default model.

140. MAR08747
   2 hydroxide [mitochondria] + thiamin-PP [cytosol] -> 2 hydroxide [cytosol] + thiamin-PP [mitochondria] Closed in the default model.

141. MAR06533
   2 chloride [extracellular] + hydroxide [cytosol] -> 2 chloride [cytosol] + hydroxide [extracellular]
   Genes: SLC26A6 Closed in the default model.

142. MAR07682
   5-formyl-THF [cytosol] + hydroxide [extracellular] <-> 5-formyl-THF [extracellular] + hydroxide [cytosol]
   Genes: SLC19A1
   Evidence: PMID 9602167

143. 5-Formyltetrahydrofolate Transport via Anion Exchange (MAR00050)
   5-formyl-THF [extracellular] + H2O [cytosol] -> 5-formyl-THF [cytosol] + H2O [extracellular]
   Genes: SLC19A1
   Evidence: PMID 11375437, 14770311 Closed in the default model.

144. MAR07685
   hydroxide [extracellular] + THF [cytosol] <-> hydroxide [cytosol] + THF [extracellular]
   Genes: SLC19A1
   Evidence: PMID 9602167

145. MAR07686
   hydroxide [cytosol] + thiamin-P [extracellular] -> hydroxide [extracellular] + thiamin-P [cytosol]
   Genes: SLC19A1
   Evidence: PMID 9602167 Closed in the default model.

146. MAR07683
   5-methyl-THF [cytosol] + hydroxide [extracellular] -> 5-methyl-THF [extracellular] + hydroxide [cytosol]
   Genes: SLC19A1
   Evidence: PMID 9602167 Closed in the default model.

147. 5-Methyltetrahydrofolate Transport via Anion Exchange (MAR00053)
   5-methyl-THF [extracellular] + H2O [cytosol] <-> 5-methyl-THF [cytosol] + H2O [extracellular]
   Genes: SLC19A1
   Evidence: PMID 11375437, 14770311

148. MAR03916
   5-methyl-THF [cytosol] -> 5-methyl-THF [extracellular]
   Genes: FOLR1 or FOLR3 Closed in the default model.

149. MAR08745
   hydroxide [cytosol] + thiamin-P [mitochondria] -> hydroxide [mitochondria] + thiamin-P [cytosol] Closed in the default model.

150. Thiamine Monophosphate Transport in via Anion Antiport (MAR01782)
   H2O [cytosol] + thiamin-P [extracellular] <-> H2O [extracellular] + thiamin-P [cytosol]
   Genes: SLC19A1
   Evidence: PMID 10542220, 14770311

151. Thiamine Monophosphate Transport, Mitochondrial (MAR01788)
   H2O [mitochondria] + thiamin-P [cytosol] -> H2O [cytosol] + thiamin-P [mitochondria]
   Evidence: PMID 12014993, 9755848 Closed in the default model.

152. Hydroxyprogesterone Transport, Antiport (MAR11647)
   20alpha-hydroxy-4-pregnen-3-one [extracellular] + hydroxide [cytosol] <-> 20alpha-hydroxy-4-pregnen-3-one [cytosol] + hydroxide [extracellular]
   Genes: SLC19A1
   Evidence: PMID 17687501

153. MAR07977
   20alpha-hydroxy-4-pregnen-3-one [cytosol] -> 20alpha-hydroxy-4-pregnen-3-one [extracellular] Closed in the default model.

154. Hydroxyprogesterone Transport, Active (MAR11573)
   20alpha-hydroxy-4-pregnen-3-one [extracellular] + ATP [cytosol] + H2O [cytosol] + Na+ [extracellular] -> 20alpha-hydroxy-4-pregnen-3-one [cytosol] + ADP [cytosol] + H+ [cytosol] + Na+ [cytosol] + Pi [cytosol]
   Evidence: PMID 14980004 Closed in the default model.

155. MAR07684
   folate [cytosol] + hydroxide [extracellular] -> folate [extracellular] + hydroxide [cytosol]
   Genes: SLC19A1
   Evidence: PMID 9602167 Closed in the default model.

156. MAR05007
   folate [extracellular] -> folate [cytosol]
   Genes: FOLR1 or FOLR3 or FOLR2
   Evidence: PMID 14739191, 14977409, 14998787, 16109384, 16171773, 16750224 Closed in the default model.

157. MAR05006
   folate [cytosol] -> folate [mitochondria]
   Evidence: PMID 14739191, 14977409, 14998787, 16109384, 16171773, 16750224

158. Folate Transport by ABCa11 (MAR09882)
   ATP [cytosol] + folate [cytosol] + H2O [cytosol] -> ADP [cytosol] + folate [extracellular] + H+ [cytosol] + Pi [cytosol]
   Genes: ABCB4 or ABCC2 or ABCC1 or ABCC5 or ABCG2 or ABCC11 or ABCC4 Closed in the default model.

159. Folate Transport via Anion Antiport (MAR01047), EC 3.1.3.11
   folate [extracellular] + H2O [cytosol] -> folate [cytosol] + H2O [extracellular]
   Genes: SLC19A1
   Evidence: PMID 11375437, 14770311 Closed in the default model.

160. Folate Transport by Oats (MAR09884)
   folate [extracellular] + sulfate [cytosol] <-> folate [cytosol] + sulfate [extracellular]
   Genes: SLC22A7 or SLC22A8 or SLC22A11

161. MAR01914
   HCO3- [cytosol] + sulfate [extracellular] -> HCO3- [extracellular] + sulfate [cytosol]
   Genes: SLC26A3 or SLC26A8 or SLC26A1 or SLC26A7 or SLC26A2 or SLC26A9 or SLC26A11
   Evidence: PMID 12759755 Closed in the default model.

162. MAR06079
   HCO3- [cytosol] + S-glutathionyl-ethacrynic acid [cytosol] + ursodeoxycholate [extracellular] <-> HCO3- [extracellular] + S-glutathionyl-ethacrynic acid [extracellular] + ursodeoxycholate [cytosol]
   Genes: SLCO1A2 and SLCO1B3
   Evidence: PMID 11076394, 11076396, 14579113

163. MAR06090
   HCO3- [cytosol] + S-glutathionyl-2-4-dinitrobenzene [cytosol] + sulfotaurolithocholate [extracellular] <-> HCO3- [extracellular] + S-glutathionyl-2-4-dinitrobenzene [extracellular] + sulfotaurolithocholate [cytosol]
   Genes: SLCO1A2 and SLCO1B3
   Evidence: PMID 11076394, 11076396, 14579113

164. MAR06109
   bilirubin [extracellular] + HCO3- [cytosol] + S-glutathionyl-2-4-dinitrobenzene [cytosol] <-> bilirubin [cytosol] + HCO3- [extracellular] + S-glutathionyl-2-4-dinitrobenzene [extracellular]
   Genes: SLCO1A2 and SLCO1B3
   Evidence: PMID 14579113, 11076396

165. MAR04765
   bilirubin [cytosol] <-> bilirubin [endoplasmic reticulum]
   Evidence: PMID 12883891, 12856180, 11023036, 1554704, 18021224, 4553030, 793184, 8725559, 8781017, 12739169

166. MAR05004
   bilirubin [cytosol] + Na+ [cytosol] -> bilirubin [endoplasmic reticulum] + Na+ [endoplasmic reticulum]
   Genes: CP
   Evidence: PMID 11023036, 1554704, 18021224, 4553030, 8725559 Closed in the default model.

167. MAR06118
   HCO3- [cytosol] + reverse triiodthyronine [extracellular] + S-glutathionyl-2-4-dinitrobenzene [cytosol] <-> HCO3- [extracellular] + reverse triiodthyronine [cytosol] + S-glutathionyl-2-4-dinitrobenzene [extracellular]
   Genes: SLCO1A2 and SLCO1B3
   Evidence: PMID 14579113, 11076396

168. MAR06119
   HCO3- [cytosol] + reverse triiodthyronine [extracellular] + S-glutathionyl-ethacrynic acid [cytosol] <-> HCO3- [extracellular] + reverse triiodthyronine [cytosol] + S-glutathionyl-ethacrynic acid [extracellular]
   Genes: SLCO1A2 and SLCO1B3
   Evidence: PMID 14579113, 11076396

169. MAR06131
   estrone 3-sulfate [extracellular] + HCO3- [cytosol] + S-glutathionyl-2-4-dinitrobenzene [cytosol] <-> estrone 3-sulfate [cytosol] + HCO3- [extracellular] + S-glutathionyl-2-4-dinitrobenzene [extracellular]
   Genes: SLCO1B1
   Evidence: PMID 14579113, 11076396